iML1515_trimmed_acetate_fva99 (PhysiCelldFBA/dfba_sbml_models): Transport, Outer Membrane
Organism: Escherichia coli str. K-12 substr. MG1655
27 reactions and 16 genes.
The model file names no subsystems; reactions are grouped by the subsystem or pathway that their identifiers have in BiGG, VMH, KEGG or MetaCyc, so a group may be only a fragment of its pathway.

1. Guanine transport via diffusion (extracellular to periplasm)
   Guanine [periplasm] => Guanine [extracellular space]
   Genes: tsx [b0411]

2. Inosine transport via diffusion (extracellular to periplasm)
   Inosine [periplasm] => Inosine [extracellular space]
   Genes: tsx [b0411]

3. Coprogen transport via ton system (extracellular)
   Coprogen [extracellular space] + H+ [periplasm] => Coprogen [periplasm] + H+ [cytosol]
   Genes: fhuE [b1102] and tonB [b1252] and exbD [b3005] and exbB [b3006]

4. Ferric-dicitrate transport via ton system (extracellular)
   Fe(III)dicitrate [extracellular space] + H+ [periplasm] => Fe(III)dicitrate [periplasm] + H+ [cytosol]
   Genes: tonB [b1252] and exbD [b3005] and exbB [b3006] and fecA [b4291]

5. Fe-enterobactin transport via ton system (extracellular)
   Fe-enterobactin [extracellular space] + H+ [periplasm] => Fe-enterobactin [periplasm] + H+ [cytosol]
   Genes: fepA [b0584] and tonB [b1252] and exbD [b3005] and exbB [b3006]

6. Aerobactin secretion (to extracellular)
   Aerobactin minus Fe3 [periplasm] + H+ [periplasm] => Aerobactin minus Fe3 [extracellular space] + H+ [cytosol]

7. Uridine transport via diffusion (extracellular to periplasm)
   Uridine [periplasm] => Uridine [extracellular space]
   Genes: tsx [b0411]

8. Protoheme transport irreversible out via diffusion (periplasm to extracellular)
   Protoheme [periplasm] => Protoheme [extracellular space]

9. Ferrichrome transport via ton system (extracellular)
   Ferrichrome [extracellular space] + H+ [periplasm] => Ferrichrome [periplasm] + H+ [cytosol]
   Genes: tonB [b1252] and exbD [b3005] and exbB [b3006] and fhuA [b0150]

10. Aerobactin transport via ton system (extracellular)
   Aerobactin [extracellular space] + H+ [periplasm] => Aerobactin [periplasm] + H+ [cytosol]

11. Adenosine transport via diffusion (extracellular to periplasm)
   Adenosine [periplasm] => Adenosine [extracellular space]
   Genes: tsx [b0411]

12. Fe(III)hydroxamine transport via ton system (extracellular)
   Fe(III)hydroxamate [extracellular space] + H+ [periplasm] => Fe(III)hydroxamate [periplasm] + H+ [cytosol]
   Genes: tonB [b1252] and exbD [b3005] and exbB [b3006] and fhuA [b0150]

13. Ferroxamine transport via ton system (extracellular)
   Generic ferrioxamine-Fe-III [extracellular space] + H+ [periplasm] => Generic ferrioxamine-Fe-III [periplasm] + H+ [cytosol]
   Genes: fhuA [b0150] and tonB [b1252] and exbD [b3005] and exbB [b3006]

14. Glucose transport via diffusion (extracellular to periplasm)
   D-Glucose [extracellular space] <=> D-Glucose [periplasm]
   Genes: phoE [b0241] or ompF [b0929] or ompN [b1377] or ompC [b2215]

15. Chloramphenicol transport via TolC system
   Chloramphenicol [periplasm] + H+ [periplasm] => Chloramphenicol [extracellular space] + H+ [cytosol]
   Genes: (acrA [b0463] and tolC [b3035] and acrD [b2470]) or (acrA [b0463] and tolC [b3035] and acrB [b0462])

16. Fusidic acid transport via TolC system
   Fusidic acid [periplasm] + H+ [periplasm] => Fusidic acid [extracellular space] + H+ [cytosol]
   Genes: (acrA [b0463] and tolC [b3035] and acrB [b0462]) or (acrA [b0463] and tolC [b3035] and acrD [b2470])

17. Minocycline transport via TolC system
   H+ [periplasm] + Minocycline [periplasm] => H+ [cytosol] + Minocycline [extracellular space]
   Genes: (acrA [b0463] and tolC [b3035] and acrD [b2470]) or (acrA [b0463] and tolC [b3035] and acrB [b0462])

18. Doxorubicin transport via TolC system
   Doxorubicin [periplasm] + H+ [periplasm] => Doxorubicin [extracellular space] + H+ [cytosol]
   Genes: (acrA [b0463] and tolC [b3035] and acrB [b0462]) or (acrA [b0463] and tolC [b3035] and acrD [b2470])

19. Tetracycline transport via TolC system
   H+ [periplasm] + Tetracycline [periplasm] => H+ [cytosol] + Tetracycline [extracellular space]
   Genes: (acrA [b0463] and tolC [b3035] and acrD [b2470]) or (acrA [b0463] and tolC [b3035] and acrB [b0462])

20. FMN transport, outer membrane
   FMN [periplasm] => FMN [extracellular space]
   Genes: ompF [b0929] or phoE [b0241] or ompC [b2215] or ompN [b1377]

21. FAD transport, outer membrane
   Flavin adenine dinucleotide oxidized [periplasm] => Flavin adenine dinucleotide oxidized [extracellular space]
   Genes: phoE [b0241] or ompC [b2215] or ompN [b1377] or ompF [b0929]

22. Ai2 transport, outer membrane
   (2R,4S)-2-methyl-2,3,3,4-tetrahydroxytetrahydrofuran [periplasm] => (2R,4S)-2-methyl-2,3,3,4-tetrahydroxytetrahydrofuran [extracellular space]
   Genes: ompC [b2215] or ompF [b0929] or phoE [b0241] or ompN [b1377]

23. P-aminobenzoyl glutamate transport via diffusion (extracellular to periplasm)
   4-aminobenzoyl-glutamate [extracellular space] <=> 4-aminobenzoyl-glutamate [periplasm]
   Genes: phoE [b0241] or ompN [b1377] or ompC [b2215] or ompF [b0929]

24. Rifampin transport via diffusion (extracellular to periplasm)
   Rifampin [extracellular space] => Rifampin [periplasm]
   Genes: none (spontaneous)

25. Rifampin transport via TolC system
   H+ [periplasm] + Rifampin [periplasm] => H+ [cytosol] + Rifampin [extracellular space]
   Genes: (acrA [b0463] and tolC [b3035] and acrB [b0462]) or (acrA [b0463] and tolC [b3035] and acrD [b2470])

26. Novobiocin transport via TolC system
   H+ [periplasm] + Novobiocin [periplasm] => H+ [cytosol] + Novobiocin [extracellular space]
   Genes: (acrA [b0463] and tolC [b3035] and acrD [b2470]) or (acrA [b0463] and tolC [b3035] and acrB [b0462])

27. Novobiocin transport via diffusion (extracellular to periplasm)
   Novobiocin [extracellular space] => Novobiocin [periplasm]
   Genes: none (spontaneous)

Genes: tsx, fhuE, tonB, exbD, exbB, fecA, fepA, fhuA, phoE, ompF, ompN, ompC, acrA, tolC, acrD, acrB